Peptidoglycan biosynthesis in Helicobacter pylori oki898
Subsystem of 1382927.3 (emmamglass/Bacterial_Pathogens_GENRE_Database), a genome-scale metabolic model of Helicobacter pylori oki898. It holds 7 reactions and 11 genes.
The model file names no subsystems; reactions are grouped by the subsystem or pathway that their identifiers have in BiGG, VMH, KEGG or MetaCyc, so a group may be only a fragment of its pathway.
The model names genes by KEGG entries, such as slac:SKTS_14590. These are probably homologs, not this organism's own genes.

1. Udp-N-Acetylmuramoyl-L-Alanyl-D-Glutamyl-L-Lysine:Alanyl-D-Alanine Ligase (Adp-Forming) (rxn03140_c), EC 6.3.2.10
   UDP-N-acetylmuramoyl-L-alanyl-D-glutamyl-L-lysine + ATP + Ala-Ala <-> UDP-N-acetylmuramoyl-L-alanyl-D-glutamyl-L-lysyl-D-alanyl-D-alanine + ADP + Phosphate + H+  (cytosol)
   Genes: slac:SKTS_14590 or hpyj:HPOKI898_03350 or hmo:HM1_1592

2. [Poly-N-Acetyl-D-Glucosaminyl-(1->4)-(N-Acetyl-D-Muramoylpentapeptide)]-Diphosphoundecaprenol:[N-Acetyl-D-Glucosaminyl-(1->4)-N-Acetyl-D-Muramoylpentapeptide]-Diphosphoundecaprenol Polysaccharidetransferase (rxn06718_c), EC 2.4.1.129
   Bactoprenyl diphosphate -> Undecaprenyl-diphospho-N-acetylmuramoyl--N-acetylglucosamine-L-ala-D-glu-meso-2-6-diaminopimeloyl-D-ala-D-ala  (cytosol)
   Genes: pft:JBW_02086 or toc:Toce_0254 or nmv:NITMOv2_4097

3. Udp-N-Acetyl-D-Glucosamine:Undecaprenyl-Diphospho-N-Acetylmuramoyl-L-Alanyl-Gamma-D-Glutamyl-Meso-2,6-Diaminopimeloyl-D-Alanyl-D-Alanine 4-Beta-N-Acetylglucosaminlytransferase (rxn03408_c), EC 2.4.1.227
   Undecaprenyl-diphospho-N-acetylmuramoyl-L-alanyl-D-glutamyl-meso-2-6-diaminopimeloyl-D-alanyl-D-alanine + UDP-N-acetylglucosamine <-> Undecaprenyl-diphospho-N-acetylmuramoyl--N-acetylglucosamine-L-ala-D-glu-meso-2-6-diaminopimeloyl-D-ala-D-ala + UDP  (cytosol)
   Genes: lxy:O159_16300 or hpyf:HPOKI422_06110

4. Undecaprenyl-diphosphate phosphohydrolase (rxn03901_c), EC 3.6.1.27
   Bactoprenyl diphosphate + H2O -> Phosphate + 2 H+ + Undecaprenylphosphate  (cytosol)
   Genes: hpyj:HPOKI898_02780 or hcm:HCD_02085

5. Udpmurac(Oyl-L-Ala-D-Gamma-Glu-L-Lys-D-Ala-D-Ala):Undecaprenyl-Phosphate Phospho-N-Acetylmuramoyl-Pentapeptide-Transferase (rxn03903_c), EC 2.7.8.13
   Undecaprenylphosphate + UDPMurAc(oyl-L-Ala-D-gamma-Glu-L-Lys-D-Ala-D-Ala) <-> MurAc(oyl-L-Ala-D-gamma-Glu-L-Lys-D-Ala-D-Ala)-diphospho- undecaprenol + UMP  (cytosol)
   Genes: heb:U063_0801

6. Udp-N-Acetylmuramoyl-L-Alanyl-Gamma-D-Glutamyl-Meso-2,6-Diaminopimeloyl-D-Alanyl-D-Alanine:Undecaprenyl-Phosphate Phospho-N-Acetylmuramoyl-Pentapeptide-Transferase (rxn03904_c), EC 2.7.8.13
   Undecaprenylphosphate + UDP-N-acetylmuramoyl-L-alanyl-D-glutamyl-6-carboxy-L-lysyl-D-alanyl- D-alanine <-> UMP + Undecaprenyl-diphospho-N-acetylmuramoyl-L-alanyl-D-glutamyl-meso-2-6-diaminopimeloyl-D-alanyl-D-alanine  (cytosol)
   Genes: heb:U063_0801

7. Udp-N-Acetyl-D-Glucosamine:N-Acetyl-Alpha-D-Muramyl(Oyl-L-Ala-Gamma-D-Glu-L-Lys-D-Ala-D-Ala)-Diphosphoundecaprenol 4-Beta-N-Acetylglucosaminlytransferase (rxn03933_c), EC 2.4.1.227
   MurAc(oyl-L-Ala-D-gamma-Glu-L-Lys-D-Ala-D-Ala)-diphospho- undecaprenol + UDP-N-acetylglucosamine <-> Undecaprenyl-diphospho-N-acetylmuramoyl-(N-acetylglucosamine)-L-alanyl-gamma-D-glutamyl-L-lysyl-D-alanyl-D-alanine + UDP  (cytosol)
   Genes: lxy:O159_16300 or hpyf:HPOKI422_06110